Glutamate metabolism in Yarrowia lipolytica CLIB122
Subsystem of Model Exported from COBRA Toolbox (Ampholyt/ppa-yli-comparison), a genome-scale metabolic model of Yarrowia lipolytica CLIB122. It holds 14 reactions and 17 genes.

1. carnitine O acetyltransferase reverse direction peroxisomal
   Acetyl_CoA + L_Carnitine -> Coenzyme_A + O_Acetylcarnitine  (peroxisome)
   Genes: COBRAProtein93

2. 1 pyrroline 5 carboxylate dehydrogenase mitochondrial, EC 1.2.1.88, 1.5.1.12
   2 H2O + NAD+ + 1 Pyrroline 5 carboxylate -> H + Nicotinamide adenine dinucleotide reduced + L_Glutamate  (mitochondrion)

3. phosphoglucosamine mutase, EC 5.4.2.10
   D Glucosamine 1 phosphate <-> D Glucosamine 6 phosphate  (cytoplasm)
   Genes: COBRAProtein478

4. N acetylglucosamine 6 phosphate synthase, EC 2.3.1.4
   Acetyl_CoA + D Glucosamine 6 phosphate <-> H + N Acetyl D glucosamine 6 phosphate + Coenzyme_A  (cytoplasm)
   Genes: COBRAProtein314

5. phosphoacetylglucosamine mutase, EC 5.4.2.3
   N Acetyl D glucosamine 6 phosphate <-> N Acetyl D glucosamine 1 phosphate  (cytoplasm)
   Genes: COBRAProtein478

6. UDP N acetylglucosamine diphosphorylase, EC 2.7.7.23
   H + N Acetyl D glucosamine 1 phosphate + UTP <-> Diphosphate + UDP N acetyl D galactosamine  (cytoplasm)
   Genes: COBRAProtein357

7. chitin synthase
   UDP N acetyl D galactosamine -> H + UDP + Chitin monomer  (cytoplasm)
   Genes: COBRAProtein338 or COBRAProtein119 or COBRAProtein229 or COBRAProtein244 or COBRAProtein453

8. D1 pyrroline 5 carboxylate dehydrogenase mitochondrial, EC 1.5.1.12
   H2O + NADP+ + L Glutamate 5 semialdehyde -> 2 H + L_Glutamate + Nicotinamide adenine dinucleotide phosphate reduced  (mitochondrion)
   Genes: COBRAProtein92

9. 4 aminobutyrate transaminase, EC 2.6.1.19
   4_Aminobutanoate + 2_Oxoglutarate -> L_Glutamate + Succinic_semialdehyde  (cytoplasm)
   Genes: COBRAProtein434

10. glutamate dehydrogenase NADP, EC 1.4.1.13, 1.4.1.3, 1.4.1.4
   H2O + NADP+ + L_Glutamate <-> H + Nicotinamide adenine dinucleotide phosphate reduced + 2_Oxoglutarate + Ammonium  (cytoplasm)
   Genes: COBRAProtein584

11. glutamate synthase NADH2, EC 1.4.1.14
   H + Nicotinamide adenine dinucleotide reduced + 2_Oxoglutarate + L_Glutamine -> NAD+ + 2 L_Glutamate  (cytoplasm)
   Genes: COBRAProtein135

12. Glutamate Decarboxylase, EC 4.1.1.15
   H + L_Glutamate -> CO2 + 4_Aminobutanoate  (cytoplasm)
   Genes: COBRAProtein201 and COBRAProtein550

13. glutamate dehydrogenase NAD, EC 1.4.1.2, 1.4.1.3, 1.4.1.4
   H2O + NAD+ + L_Glutamate -> H + Nicotinamide adenine dinucleotide reduced + 2_Oxoglutarate + Ammonium  (cytoplasm)
   Genes: COBRAProtein384

14. succinate semialdehyde dehydrogenase NADP, EC 1.2.1.16, 1.2.1.79
   H2O + NADP+ + Succinic_semialdehyde -> 2 H + Nicotinamide adenine dinucleotide phosphate reduced + Succinate  (cytoplasm)
   Genes: COBRAProtein620